bin_013 (David-Lee86/min-com-choc): pyrimidine ribonucleosides salvage I
Organism: an organism or community that the file does not name
3 reactions and 5 genes.

1. uridine kinase
   cytidine + ATP → CMP + ADP + H+  (cytosol)
   Genes: (bin_013_contig16_1957_2418_-) or (bin_013_contig47_12252_12698_+) or (bin_013_contig47_12698_13120_+) or (bin_013_contig67_80185_80826_+)

2. Cytidine aminohydrolase
   H+ + H2O + cytidine → uridine + ammonium  (cytosol)
   Genes: bin_013_contig67_43329_44231_-

3. uridine kinase
   uridine + ATP → H+ + UMP + ADP  (cytosol)
   Genes: (bin_013_contig16_1957_2418_-) or (bin_013_contig47_12252_12698_+) or (bin_013_contig47_12698_13120_+) or (bin_013_contig67_80185_80826_+)

Genes: bin_013_contig16_1957_2418_-, bin_013_contig47_12252_12698_+, bin_013_contig47_12698_13120_+, bin_013_contig67_80185_80826_+, bin_013_contig67_43329_44231_-